A KEGG organism pathway
Organism: Haloarcula sp. JP-L23 (Prokaryotes > Archaea > Methanobacteriota > Haloarcula) (part 1 of 2)
Projected from a reference pathway through KEGG orthologs, so not all of it need apply to this organism.

Reaction sequence 1
Step 1: 5-Amino-6-(1-D-ribitylamino)uracil <=> 5-Amino-5-(4-hydroxybenzyl)-6-(D-ribitylimino)-5,6-dihydrouracil. 5-Amino-6-(1-D-ribitylamino)uracil + L-Tyrosine + S-Adenosyl-L-methionine <=> 5-Amino-5-(4-hydroxybenzyl)-6-(D-ribitylimino)-5,6-dihydrouracil + Iminoglycine + L-Methionine + 5'-Deoxyadenosine (R12161, EC 2.5.1.147). Catalysed by 5-amino-6-(D-ribitylamino)uracil---L-tyrosine 4-hydroxyphenyl transferase: cofH (G9465_17525).
Step 2: 5-Amino-5-(4-hydroxybenzyl)-6-(D-ribitylimino)-5,6-dihydrouracil <=> 7,8-Didemethyl-8-hydroxy-5-deazariboflavin. 5-Amino-5-(4-hydroxybenzyl)-6-(D-ribitylimino)-5,6-dihydrouracil + S-Adenosyl-L-methionine <=> 7,8-Didemethyl-8-hydroxy-5-deazariboflavin + Ammonia + L-Methionine + 5'-Deoxyadenosine (R12162, EC 4.3.1.32). Catalysed by 7,8-didemethyl-8-hydroxy-5-deazariboflavin synthase: cofG (G9465_17520).
Step 3: New starting compound: (2S)-2-Phospholactate <=> (2S)-Lactyl-2-diphospho-5'-guanosine. (2S)-2-Phospholactate + GTP <=> (2S)-Lactyl-2-diphospho-5'-guanosine + Diphosphate (R09397, EC 2.7.7.68). Catalysed by 2-phospho-L-lactate/phosphoenolpyruvate guanylyltransferase: cofC (G9465_17515).
Step 4: (2S)-Lactyl-2-diphospho-5'-guanosine + 7,8-Didemethyl-8-hydroxy-5-deazariboflavin <=> Coenzyme F420-0. 7,8-Didemethyl-8-hydroxy-5-deazariboflavin + (2S)-Lactyl-2-diphospho-5'-guanosine <=> Coenzyme F420-0 + GMP (R09398, EC 2.7.8.28). Catalysed by LPPG:FO 2-phospho-L-lactate transferase: G9465_13585.
Step 5: Coenzyme F420-0 <=> Coenzyme F420-1. Coenzyme F420-0 + GTP + L-Glutamate <=> Coenzyme F420-1 + GDP + Orthophosphate (R09399, EC 6.3.2.31). Catalysed by coenzyme F420-0:L-glutamate ligase / coenzyme F420-1:gamma-L-glutamate ligase: G9465_05270.
Step 6: Coenzyme F420-1 <=> Coenzyme F420. Coenzyme F420-1 + GTP + L-Glutamate <=> Coenzyme F420 + GDP + Orthophosphate (R09400, EC 6.3.2.34). Catalysed by coenzyme F420-0:L-glutamate ligase / coenzyme F420-1:gamma-L-glutamate ligase: G9465_05270.

Reaction sequence 2
Step 1: D-Gluconic acid <=> 2-Dehydro-3-deoxy-D-gluconate. D-Gluconic acid <=> 2-Dehydro-3-deoxy-D-gluconate + H2O (R01538, EC 4.2.1.140). Catalysed by gluconate/galactonate dehydratase: G9465_00310, G9465_01190, G9465_11295, G9465_19980.
Step 2: 2-Dehydro-3-deoxy-D-gluconate <=> 2-Dehydro-3-deoxy-6-phospho-D-gluconate. ATP + 2-Dehydro-3-deoxy-D-gluconate <=> ADP + 2-Dehydro-3-deoxy-6-phospho-D-gluconate (R01541, EC 2.7.1.178, 2.7.1.45). Catalysed by 2-dehydro-3-deoxygluconokinase: G9465_05660, G9465_11180.
Step 3: 2-Dehydro-3-deoxy-6-phospho-D-gluconate <=> D-Glyceraldehyde 3-phosphate + Pyruvate (R05605, EC 4.1.2.14, 4.1.2.55). Catalysed by 2-dehydro-3-deoxyphosphogluconate aldolase / (4S)-4-hydroxy-2-oxoglutarate aldolase: eda (G9465_00890).
Step 4: D-Glyceraldehyde 3-phosphate <=> 3-Phospho-D-glyceroyl phosphate. D-Glyceraldehyde 3-phosphate + Orthophosphate + NAD+ <=> 3-Phospho-D-glyceroyl phosphate + NADH + H+ (R01061, EC 1.2.1.12, 1.2.1.59). Catalysed by glyceraldehyde 3-phosphate dehydrogenase (phosphorylating): gap (G9465_05155); glyceraldehyde-3-phosphate dehydrogenase (NAD(P)+) (phosphorylating): G9465_04740. Alternatively: D-Glyceraldehyde 3-phosphate + Orthophosphate + NADP+ <=> 3-Phospho-D-glyceroyl phosphate + NADPH + H+ (R01063, EC 1.2.1.59). Catalysed by glyceraldehyde-3-phosphate dehydrogenase (NAD(P)+) (phosphorylating): G9465_04740.
Step 5: 3-Phospho-D-glyceroyl phosphate <=> 3-Phospho-D-glycerate. ATP + 3-Phospho-D-glycerate <=> ADP + 3-Phospho-D-glyceroyl phosphate (R01512, EC 2.7.2.3). Catalysed by phosphoglycerate kinase: G9465_05160.

Reaction sequence 3
Step 1: beta-D-Glucose 6-phosphate <=> D-Glucono-1,5-lactone 6-phosphate. beta-D-Glucose 6-phosphate + NAD+ <=> D-Glucono-1,5-lactone 6-phosphate + NADH + H+ (R10907, EC 1.1.1.388). Catalysed by NAD+ dependent glucose-6-phosphate dehydrogenase: G9465_22030, G9465_23975.
Step 2: D-Glucono-1,5-lactone 6-phosphate <=> 6-Phospho-D-gluconate. D-Glucono-1,5-lactone 6-phosphate + H2O <=> 6-Phospho-D-gluconate (R02035, EC 3.1.1.31). Catalysed by 6-phosphogluconolactonase: G9465_22025.
Step 3: 6-Phospho-D-gluconate <=> D-Ribulose 5-phosphate. 6-Phospho-D-gluconate + NADP+ <=> D-Ribulose 5-phosphate + CO2 + NADPH + H+ (R01528, EC 1.1.1.44). Catalysed by 6-phosphogluconate dehydrogenase: gnd (G9465_04555). Alternatively: 6-Phospho-D-gluconate + NAD+ <=> D-Ribulose 5-phosphate + CO2 + NADH + H+ (R10221, EC 1.1.1.343). Catalysed by 6-phosphogluconate dehydrogenase: gnd.

Reaction sequence 4
Step 1: Nitrate <=> Nitrite. Nitrite + Acceptor + H2O <=> Nitrate + Reduced acceptor (R00798, EC 1.7.99.-). Catalysed by nitrate reductase / nitrite oxidoreductase, alpha subunit: G9465_09800, G9465_13805; nitrate reductase / nitrite oxidoreductase, beta subunit: G9465_09805, G9465_13800; assimilatory nitrate reductase catalytic subunit: G9465_02270.
Step 2: Nitrite <=> Ammonia. Ammonia + 2 H2O + 6 Oxidized ferredoxin <=> Nitrite + 6 Reduced ferredoxin + 6 H+ (R00790, EC 1.7.7.1). Catalysed by ferredoxin-nitrite reductase: G9465_01585, G9465_02255.

Reaction sequence 5
Step 1: Phosphoenolpyruvate + CO2 <=> Oxaloacetate. Orthophosphate + Oxaloacetate <=> H2O + Phosphoenolpyruvate + CO2 (R00345, EC 4.1.1.31). Catalysed by phosphoenolpyruvate carboxylase: ppc (G9465_11235).
Step 2: Oxaloacetate <=> (S)-Malate. (S)-Malate + NAD+ <=> Oxaloacetate + NADH + H+ (R00342, EC 1.1.1.37). Catalysed by malate dehydrogenase: G9465_02650.

Reaction sequence 6 (genes listed for only part of it)
Step 1: Oxaloacetate + Acetyl-CoA <=> Citrate. Citrate + CoA <=> Acetyl-CoA + H2O + Oxaloacetate (R00351, EC 2.3.3.1, 2.3.3.5). Catalysed by citrate synthase: G9465_03510.
Step 2: Citrate <=> cis-Aconitate. Citrate <=> cis-Aconitate + H2O (R01325, EC 4.2.1.3). Catalysed by aconitate hydratase: G9465_04440.
Step 3: cis-Aconitate <=> Isocitrate. Isocitrate <=> cis-Aconitate + H2O (R01900, EC 4.2.1.3). Catalysed by aconitate hydratase: G9465_04440.
Step 4: Isocitrate <=> Oxalosuccinate. Isocitrate + NADP+ <=> Oxalosuccinate + NADPH + H+ (R01899, EC 1.1.1.42). Catalysed by isocitrate dehydrogenase: icd (G9465_17020).
Step 5: Oxalosuccinate <=> 2-Oxoglutarate. Oxalosuccinate <=> 2-Oxoglutarate + CO2 (R00268, EC 1.1.1.42). Catalysed by isocitrate dehydrogenase: icd.
Step 6: 2-Oxoglutarate <=> L-Glutamate. L-Glutamate + NADP+ + H2O <=> 2-Oxoglutarate + Ammonia + NADPH + H+ (R00248, EC 1.4.1.13, 1.4.1.3). Catalysed by glutamate dehydrogenase (NAD(P)+): G9465_08945, G9465_20350; glutamate synthase (NADPH) small chain: G9465_07180.
Step 7: L-Glutamate <=> L-threo-3-Methylaspartate. L-threo-3-Methylaspartate <=> L-Glutamate (R00262, EC 5.4.99.1). Catalysed by methylaspartate mutase sigma subunit: G9465_06705, G9465_08565; methylaspartate mutase epsilon subunit: G9465_08570.
Step 8: L-threo-3-Methylaspartate <=> Mesaconate. L-threo-3-Methylaspartate <=> Mesaconate + Ammonia (R03696, EC 4.3.1.2). Catalysed by methylaspartate ammonia-lyase: G9465_08575.
Step 9: Mesaconate <=> 2-Methylfumaryl-CoA. Succinyl-CoA + Mesaconate <=> Succinate + 2-Methylfumaryl-CoA (R10904, EC 2.8.3.26). Catalysed by succinyl-CoA:mesaconate CoA transferase: G9465_08560.
Step 10: 2-Methylfumaryl-CoA <=> L-erythro-3-Methylmalyl-CoA. L-erythro-3-Methylmalyl-CoA <=> 2-Methylfumaryl-CoA + H2O (R05076, EC 4.2.1.148). Catalysed by 2-methylfumaryl-CoA hydratase: G9465_08580.
Step 11: L-erythro-3-Methylmalyl-CoA <=> Glyoxylate. Propanoyl-CoA + Glyoxylate <=> L-erythro-3-Methylmalyl-CoA (R00934, EC 4.1.3.24). Catalysed by beta-methylmalyl-CoA/(S)-malyl-CoA lyase: G9465_08585.
Step 12: Glyoxylate + Acetyl-CoA <=> L-Malyl-CoA. Reaction R00473. No gene is listed for this step.
Step 13: L-Malyl-CoA <=> (S)-Malate. Reaction R10612. No gene is listed for this step.
Step 14: (S)-Malate <=> Oxaloacetate. Reaction R00342 (G9465_02650), as in step 2 of reaction sequence 5.

Reaction sequence 7 (genes listed for only part of it)
Step 1: Acetyl-CoA <=> Pyruvate. 2 Reduced ferredoxin + Acetyl-CoA + CO2 + 2 H+ <=> 2 Oxidized ferredoxin + Pyruvate + CoA (R01196, EC 1.2.7.1, 1.2.7.11). Catalysed by pyruvate ferredoxin oxidoreductase alpha subunit: G9465_14690; pyruvate ferredoxin oxidoreductase beta subunit: G9465_14685; 2-oxoglutarate/2-oxoacid ferredoxin oxidoreductase subunit alpha: G9465_08780; 2-oxoglutarate/2-oxoacid ferredoxin oxidoreductase subunit beta: G9465_08785.
Step 2: Pyruvate <=> Phosphoenolpyruvate. ATP + Pyruvate + H2O <=> AMP + Phosphoenolpyruvate + Orthophosphate (R00199, EC 2.7.9.2). Catalysed by pyruvate, water dikinase: ppsA (G9465_07290), ppsA (G9465_19900), ppsA (G9465_23435).
Step 3: Phosphoenolpyruvate <=> Oxaloacetate. Reaction R00345 (ppc), as in step 1 of reaction sequence 5.
Step 4: Oxaloacetate <=> (S)-Malate. Reaction R00342 (G9465_02650), as in step 2 of reaction sequence 5.
Step 5: (S)-Malate <=> Fumarate. (S)-Malate <=> Fumarate + H2O (R01082, EC 4.2.1.2). Catalysed by fumarate hydratase, class II: G9465_09445.
Step 6: Fumarate <=> Succinate. Quinone + Succinate <=> Hydroquinone + Fumarate (R02164, EC 1.3.5.1). Catalysed by succinate dehydrogenase flavoprotein subunit: G9465_11620; succinate dehydrogenase iron-sulfur subunit: G9465_11625; succinate dehydrogenase cytochrome b subunit: sdhC (G9465_11635); succinate dehydrogenase membrane anchor subunit: G9465_11630.
Step 7: Succinate <=> Succinyl-CoA. ATP + Succinate + CoA <=> ADP + Orthophosphate + Succinyl-CoA (R00405, EC 6.2.1.5). Catalysed by succinyl-CoA synthetase alpha subunit: sucD (G9465_10305); succinyl-CoA synthetase beta subunit: sucC (G9465_10310).
Step 8: Succinyl-CoA <=> 2-Oxoglutarate. 2 Reduced ferredoxin + Succinyl-CoA + CO2 + 2 H+ <=> 2 Oxidized ferredoxin + 2-Oxoglutarate + CoA (R01197, EC 1.2.7.11, 1.2.7.3). Catalysed by 2-oxoglutarate/2-oxoacid ferredoxin oxidoreductase subunit alpha: G9465_08780; 2-oxoglutarate/2-oxoacid ferredoxin oxidoreductase subunit beta: G9465_08785.
Step 9: 2-Oxoglutarate <=> Isocitrate. Isocitrate + NADP+ <=> 2-Oxoglutarate + CO2 + NADPH + H+ (R00267, EC 1.1.1.42). Catalysed by isocitrate dehydrogenase: icd.
Step 10: Isocitrate <=> cis-Aconitate. Reaction R01900 (G9465_04440), as in step 3 of reaction sequence 6.
Step 11: cis-Aconitate <=> Citrate. Reaction R01325 (G9465_04440), as in step 2 of reaction sequence 6.
Step 12: Citrate <=> (3S)-Citryl-CoA. Reaction R01322. No gene is listed for this step.
Step 13: (3S)-Citryl-CoA <=> Oxaloacetate + Acetyl-CoA. Reaction R00354. No gene is listed for this step.

Reaction sequence 8 (genes listed for only part of it)
Step 1: Acetyl-CoA <=> Pyruvate. Reaction R01196 (G9465_14690, G9465_14685, G9465_08780, G9465_08785), as in step 1 of reaction sequence 7.
Step 2: Pyruvate <=> Phosphoenolpyruvate. Reaction R00199 (ppsA), as in step 2 of reaction sequence 7.
Step 3: Phosphoenolpyruvate <=> Oxaloacetate. Reaction R00345 (ppc), as in step 1 of reaction sequence 5.
Step 4: Oxaloacetate <=> (S)-Malate. Reaction R00342 (G9465_02650), as in step 2 of reaction sequence 5.
Step 5: (S)-Malate <=> Fumarate. Reaction R01082 (G9465_09445), as in step 5 of reaction sequence 7.
Step 6: Fumarate <=> Succinate. Reaction R02164 (G9465_11620, G9465_11625, sdhC, G9465_11630), as in step 6 of reaction sequence 7.
Step 7: Succinate <=> Succinyl-CoA. Reaction R00405 (sucD, sucC), as in step 7 of reaction sequence 7.
Step 8: Succinyl-CoA <=> Succinate semialdehyde. Reaction R09280. No gene is listed for this step.
Step 9: Succinate semialdehyde <=> 4-Hydroxybutanoic acid. Reaction R09281. No gene is listed for this step.
Step 10: 4-Hydroxybutanoic acid <=> 4-Hydroxybutyryl-CoA. Reaction R09279. No gene is listed for this step.
Step 11: 4-Hydroxybutyryl-CoA <=> Crotonoyl-CoA. Reaction R10782. No gene is listed for this step.
Step 12: Crotonoyl-CoA <=> (S)-3-Hydroxybutanoyl-CoA. (S)-3-Hydroxybutanoyl-CoA <=> Crotonoyl-CoA + H2O (R03026, EC 4.2.1.17). Catalysed by enoyl-CoA hydratase / 3-hydroxyacyl-CoA dehydrogenase: G9465_11665.
Step 13: (S)-3-Hydroxybutanoyl-CoA <=> Acetoacetyl-CoA. (S)-3-Hydroxybutanoyl-CoA + NAD+ <=> Acetoacetyl-CoA + NADH + H+ (R01975, EC 1.1.1.35). Catalysed by enoyl-CoA hydratase / 3-hydroxyacyl-CoA dehydrogenase: G9465_11665.
Step 14: Acetoacetyl-CoA <=> Acetyl-CoA. 2 Acetyl-CoA <=> CoA + Acetoacetyl-CoA (R00238, EC 2.3.1.16, 2.3.1.9). Catalysed by acetyl-CoA C-acetyltransferase: G9465_09050, G9465_09095, G9465_11490, G9465_18160, G9465_21940, G9465_23120; acetyl-CoA acyltransferase: G9465_01990.

Reaction sequence 9 (genes listed for only part of it)
Step 1: CO2 + D-Ribulose 1,5-bisphosphate <=> 3-Phospho-D-glycerate. Reaction R00024. No gene is listed for this step.
Step 2: 3-Phospho-D-glycerate <=> 3-Phospho-D-glyceroyl phosphate. Reaction R01512 (G9465_05160), as in step 5 of reaction sequence 2.
Step 3: 3-Phospho-D-glyceroyl phosphate <=> D-Glyceraldehyde 3-phosphate. Reaction R01061 (gap, G9465_04740), as in step 4 of reaction sequence 2. Alternatively: Reaction R01063 (G9465_04740), as in step 4 of reaction sequence 2.
Step 4: D-Glyceraldehyde 3-phosphate <=> Glycerone phosphate (R01015, EC 5.3.1.1). Catalysed by triosephosphate isomerase (TIM): tpiA (G9465_12115).
Step 5: D-Glyceraldehyde 3-phosphate + Glycerone phosphate <=> D-Fructose 1,6-bisphosphate. D-Fructose 1,6-bisphosphate <=> Glycerone phosphate + D-Glyceraldehyde 3-phosphate (R01068, EC 4.1.2.13). Catalysed by fructose 1,6-bisphosphate aldolase/phosphatase: G9465_06695; fructose-bisphosphate aldolase, class I: G9465_13160; fructose-bisphosphate aldolase / 2-amino-3,7-dideoxy-D-threo-hept-6-ulosonate synthase: G9465_07475.
Step 6: D-Fructose 1,6-bisphosphate <=> D-Fructose 6-phosphate. D-Fructose 1,6-bisphosphate + H2O <=> D-Fructose 6-phosphate + Orthophosphate (R00762, EC 3.1.3.11). Catalysed by fructose 1,6-bisphosphate aldolase/phosphatase: G9465_06695; fructose-1,6-bisphosphatase I: G9465_08990, G9465_13735.
Step 7: D-Fructose 6-phosphate + D-Glyceraldehyde 3-phosphate <=> D-Erythrose 4-phosphate + D-Xylulose 5-phosphate. Reaction R01067. No gene is listed for this step.
Step 8: D-Erythrose 4-phosphate + Glycerone phosphate <=> Sedoheptulose 1,7-bisphosphate. Sedoheptulose 1,7-bisphosphate <=> Glycerone phosphate + D-Erythrose 4-phosphate (R01829, EC 4.1.2.13). Catalysed by fructose-bisphosphate aldolase, class I: G9465_13160.
Step 9: From the product of step 7: D-Erythrose 4-phosphate + D-Fructose 6-phosphate <=> Sedoheptulose 7-phosphate + D-Glyceraldehyde 3-phosphate. Sedoheptulose 7-phosphate + D-Glyceraldehyde 3-phosphate <=> D-Erythrose 4-phosphate + D-Fructose 6-phosphate (R08575, EC 2.2.1.2). Catalysed by transaldolase: G9465_11070.
Step 10: From the product of step 8: Sedoheptulose 1,7-bisphosphate <=> Sedoheptulose 7-phosphate. Reaction R01845. No gene is listed for this step.
Step 11: Sedoheptulose 7-phosphate + D-Glyceraldehyde 3-phosphate <=> D-Ribose 5-phosphate + D-Xylulose 5-phosphate. Reaction R01641. No gene is listed for this step.
Step 12: D-Ribose 5-phosphate <=> D-Ribulose 5-phosphate (R01056, EC 5.3.1.6). Catalysed by ribose 5-phosphate isomerase A: rpiA (G9465_04050).
Step 13: From the product of step 11: D-Xylulose 5-phosphate <=> D-Ribulose 5-phosphate. Reaction R01529. No gene is listed for this step.
Step 14: D-Ribulose 5-phosphate <=> D-Ribulose 1,5-bisphosphate. Reaction R01523. No gene is listed for this step.

Reaction sequence 10 (genes listed for only part of it)
Step 1: beta-D-Glucose 6-phosphate <=> D-Glucono-1,5-lactone 6-phosphate. Reaction R10907 (G9465_22030, G9465_23975), as in step 1 of reaction sequence 3.
Step 2: D-Glucono-1,5-lactone 6-phosphate <=> 6-Phospho-D-gluconate. Reaction R02035 (G9465_22025), as in step 2 of reaction sequence 3.
Step 3: 6-Phospho-D-gluconate <=> D-Ribulose 5-phosphate. Reaction R01528 (gnd), as in step 3 of reaction sequence 3. Alternatively: Reaction R10221 (gnd), as in step 3 of reaction sequence 3.
Step 4: D-Ribulose 5-phosphate <=> D-Xylulose 5-phosphate. Reaction R01529. No gene is listed for this step.
Step 5: From the product of step 3: D-Ribulose 5-phosphate <=> D-Ribose 5-phosphate. Reaction R01056 (rpiA), as in step 12 of reaction sequence 9.
Step 6: D-Ribose 5-phosphate + D-Xylulose 5-phosphate <=> Sedoheptulose 7-phosphate + D-Glyceraldehyde 3-phosphate. Reaction R01641. No gene is listed for this step.
Step 7: Sedoheptulose 7-phosphate + D-Glyceraldehyde 3-phosphate <=> D-Erythrose 4-phosphate + D-Fructose 6-phosphate. Reaction R08575 (G9465_11070), as in step 9 of reaction sequence 9.
Step 8: D-Erythrose 4-phosphate + D-Xylulose 5-phosphate <=> D-Fructose 6-phosphate + D-Glyceraldehyde 3-phosphate. Reaction R01067. No gene is listed for this step.
Step 9: D-Fructose 6-phosphate <=> alpha-D-Glucose 6-phosphate. alpha-D-Glucose 6-phosphate <=> D-Fructose 6-phosphate (R13199, EC 5.3.1.9). Catalysed by glucose-6-phosphate isomerase: G9465_00530.
Step 10: alpha-D-Glucose 6-phosphate <=> beta-D-Glucose 6-phosphate (R02739, EC 5.3.1.9). Catalysed by glucose-6-phosphate isomerase: G9465_00530.

Reaction sequence 11 (genes listed for only part of it)
Step 1: Glycine <=> L-Serine. 5,10-Methylenetetrahydrofolate + Glycine + H2O <=> Tetrahydrofolate + L-Serine (R00945, EC 2.1.2.1). Catalysed by glycine hydroxymethyltransferase: G9465_12845, G9465_20220, G9465_21780, G9465_23445.
Step 2: L-Serine <=> Hydroxypyruvate. L-Serine + Glyoxylate <=> Hydroxypyruvate + Glycine (R00588, EC 2.6.1.45). Catalysed by alanine-glyoxylate transaminase / serine-glyoxylate transaminase / serine-pyruvate transaminase: G9465_06550.
Step 3: Hydroxypyruvate <=> D-Glycerate. Reaction R01388. No gene is listed for this step.
Step 4: D-Glycerate <=> 2-Phospho-D-glycerate. D-Glycerate + ATP <=> 2-Phospho-D-glycerate + ADP (R08572, EC 2.7.1.165). Catalysed by glycerate 2-kinase: G9465_21175.
Step 5: 2-Phospho-D-glycerate <=> Phosphoenolpyruvate. 2-Phospho-D-glycerate <=> Phosphoenolpyruvate + H2O (R00658, EC 4.2.1.11). Catalysed by enolase 1/2/3: eno (G9465_13495).
Step 6: Phosphoenolpyruvate <=> Oxaloacetate. Reaction R00345 (ppc), as in step 1 of reaction sequence 5.
Step 7: Oxaloacetate <=> (S)-Malate. Reaction R00342 (G9465_02650), as in step 2 of reaction sequence 5.
Step 8: (S)-Malate <=> L-Malyl-CoA. Reaction R01256. No gene is listed for this step.
Step 9: L-Malyl-CoA <=> Glyoxylate. Reaction R00473. No gene is listed for this step.
Step 10: Glyoxylate <=> Glycine. Reaction R00588 (G9465_06550), as in step 2 of reaction sequence 11.

Reaction sequence 12
Step 1: Nitrate <=> Nitrite. Reaction R00798 (G9465_09800, G9465_13805, G9465_09805, G9465_13800, G9465_02270), as in step 1 of reaction sequence 4.
Step 2: Nitrite <=> Nitric oxide. Nitric oxide + H2O + Ferricytochrome c <=> Nitrite + Ferrocytochrome c + H+ (R00783, EC 1.7.2.1). Catalysed by nitrite reductase (NO-forming): nirK (G9465_02170). Alternatively: Nitric oxide + H2O + Oxidized azurin <=> Nitrite + Reduced azurin + H+ (R00785, EC 1.7.2.1). Catalysed by nitrite reductase (NO-forming): nirK.
Step 3: Nitric oxide <=> Nitrous oxide. 2 Nitric oxide + 2 Ferrocytochrome c + 2 H+ <=> Nitrous oxide + 2 Ferricytochrome c + H2O (R00294, EC 1.7.2.5). Catalysed by nitric oxide reductase subunit B: G9465_14265.
Step 4: Nitrous oxide <=> Nitrogen. Nitrogen + 2 Ferricytochrome c + H2O <=> Nitrous oxide + 2 Ferrocytochrome c + 2 H+ (R02804, EC 1.7.2.4). Catalysed by nitrous-oxide reductase: G9465_07310.

Reaction sequence 13 (genes listed for only part of it)
Step 1: D-Gluconic acid <=> 2-Dehydro-3-deoxy-D-gluconate. Reaction R01538 (G9465_00310, G9465_01190, G9465_11295, G9465_19980), as in step 1 of reaction sequence 2.
Step 2: 2-Dehydro-3-deoxy-D-gluconate <=> D-Glyceraldehyde + Pyruvate. Reaction R08570. No gene is listed for this step.
Step 3: New starting compound: D-Galactonate <=> 2-Dehydro-3-deoxy-D-galactonate. D-Galactonate <=> 2-Dehydro-3-deoxy-D-galactonate + H2O (R03033, EC 4.2.1.140, 4.2.1.6). Catalysed by galactonate dehydratase: dgoD (G9465_01280), dgoD (G9465_06290); gluconate/galactonate dehydratase: G9465_00310, G9465_01190, G9465_11295, G9465_19980.
Step 4: 2-Dehydro-3-deoxy-D-galactonate <=> D-Glyceraldehyde + Pyruvate. Reaction R10616. No gene is listed for this step.
Step 5: D-Glyceraldehyde <=> D-Glycerate. D-Glyceraldehyde + H2O + Oxidized ferredoxin <=> D-Glycerate + H+ + Reduced ferredoxin (R08571, EC 1.2.7.5). Catalysed by aldehyde:ferredoxin oxidoreductase: G9465_05845, G9465_05960.

Reaction sequence 14 (genes listed for only part of it)
Step 1: L-Aspartate <=> 4-Phospho-L-aspartate. ATP + L-Aspartate <=> ADP + 4-Phospho-L-aspartate (R00480, EC 2.7.2.4). Catalysed by aspartate kinase: G9465_02430.
Step 2: 4-Phospho-L-aspartate <=> L-Aspartate 4-semialdehyde. L-Aspartate 4-semialdehyde + Orthophosphate + NADP+ <=> 4-Phospho-L-aspartate + NADPH + H+ (R02291, EC 1.2.1.11). Catalysed by aspartate-semialdehyde dehydrogenase: asd (G9465_10095).
Step 3: L-Aspartate 4-semialdehyde <=> L-2,4-Diaminobutanoate. L-Glutamate + L-Aspartate 4-semialdehyde <=> 2-Oxoglutarate + L-2,4-Diaminobutanoate (R06977, EC 2.6.1.76). Catalysed by diaminobutyrate-2-oxoglutarate transaminase: G9465_02955.
Step 4: L-2,4-Diaminobutanoate <=> N(gamma)-Acetyldiaminobutyrate. Reaction R06978. No gene is listed for this step.
Step 5: N(gamma)-Acetyldiaminobutyrate <=> Ectoine. Reaction R06979. No gene is listed for this step.

Further reactions
Acetyl-CoA <=> Malonyl-CoA. ATP + Acetyl-CoA + HCO3- <=> ADP + Orthophosphate + Malonyl-CoA (R00742, EC 6.4.1.2). Catalysed by acetyl-CoA/propionyl-CoA/long-chain acyl-CoA carboxylase, biotin carboxylase, biotin carboxyl carrier protein: G9465_13620; acetyl-CoA/propionyl-CoA carboxylase carboxyl transferase subunit: G9465_11455, G9465_13630; acetyl-CoA/propionyl-CoA carboxylase, PccX subunit: G9465_11460, G9465_13625.
Propanoyl-CoA <=> (S)-Methylmalonyl-CoA. ATP + Propanoyl-CoA + HCO3- <=> ADP + Orthophosphate + (S)-Methylmalonyl-CoA (R01859, EC 6.4.1.3). Catalysed by acetyl-CoA/propionyl-CoA/long-chain acyl-CoA carboxylase, biotin carboxylase, biotin carboxyl carrier protein: G9465_13620; acetyl-CoA/propionyl-CoA carboxylase carboxyl transferase subunit: G9465_11455, G9465_13630; acetyl-CoA/propionyl-CoA carboxylase, PccX subunit: G9465_11460, G9465_13625.
(S)-Methylmalonyl-CoA <=> (R)-Methylmalonyl-CoA. (R)-Methylmalonyl-CoA <=> (S)-Methylmalonyl-CoA (R02765, EC 5.1.99.1). Catalysed by methylmalonyl-CoA/ethylmalonyl-CoA epimerase: mce (G9465_08365), G9465_24105.
(R)-Methylmalonyl-CoA <=> Succinyl-CoA (R00833, EC 5.4.99.2). Catalysed by methylmalonyl-CoA mutase, N-terminal domain: G9465_08375, G9465_14665; methylmalonyl-CoA mutase, C-terminal domain: G9465_09030.
Catechol <=> 2-Hydroxymuconate semialdehyde. Catechol + Oxygen <=> 2-Hydroxymuconate semialdehyde (R00816, EC 1.13.11.2). Catalysed by catechol 2,3-dioxygenase: G9465_13870, G9465_23845.
4-Methylcatechol <=> 2-Hydroxy-5-methyl-cis,cis-muconic semialdehyde. 4-Methylcatechol + Oxygen <=> 2-Hydroxy-5-methyl-cis,cis-muconic semialdehyde (R05295, EC 1.13.11.2). Catalysed by catechol 2,3-dioxygenase: G9465_13870, G9465_23845.
(R)-3-Hydroxybutanoyl-CoA <=> Crotonoyl-CoA. (R)-3-Hydroxybutanoyl-CoA <=> Crotonoyl-CoA + H2O (R03027, EC 4.2.1.55). Catalysed by 3-hydroxybutyryl-CoA dehydratase: G9465_03195, G9465_21230, G9465_22435.
(2S)-Ethylmalonyl-CoA <=> (2R)-Ethylmalonyl-CoA (R09979, EC 5.1.99.1). Catalysed by methylmalonyl-CoA/ethylmalonyl-CoA epimerase: mce, G9465_24105.
5-Aminopentanoate <=> 5-Oxopentanoate. 5-Aminopentanoate + 2-Oxoglutarate <=> 5-Oxopentanoate + L-Glutamate (R02274, EC 2.6.1.48). Catalysed by 4-aminobutyrate aminotransferase / (S)-3-amino-2-methylpropionate transaminase / 5-aminovalerate transaminase: G9465_21110.
5-Oxopentanoate <=> Glutarate. 5-Oxopentanoate + NAD+ + H2O <=> Glutarate + NADH + H+ (R02401, EC 1.2.1.20). Catalysed by succinate-semialdehyde dehydrogenase / glutarate-semialdehyde dehydrogenase: G9465_16280, G9465_19370, G9465_21130.
(S)-2-Hydroxyglutarate <=> 2-Oxoglutarate. (S)-2-Hydroxyglutarate + Quinone <=> 2-Oxoglutarate + Hydroquinone (R12217, EC 1.1.5.13). Catalysed by (S)-2-hydroxyglutarate dehydrogenase: lhgO (G9465_00385), G9465_23425.
Glutaryl-CoA <=> Crotonoyl-CoA. Glutaryl-CoA + Electron-transferring flavoprotein <=> Crotonoyl-CoA + Reduced electron-transferring flavoprotein + CO2 (R02488, EC 1.3.8.6). Catalysed by glutaryl-CoA dehydrogenase: G9465_00305.
Phenylacetyl-CoA <=> 2-(1,2-Epoxy-1,2-dihydrophenyl)acetyl-CoA. Phenylacetyl-CoA + Oxygen + NADPH + H+ <=> 2-(1,2-Epoxy-1,2-dihydrophenyl)acetyl-CoA + H2O + NADP+ (R09838, EC 1.14.13.149). Catalysed by ring-1,2-phenylacetyl-CoA epoxidase subunit PaaA: G9465_21890; ring-1,2-phenylacetyl-CoA epoxidase subunit PaaC: G9465_21905.
2-(1,2-Epoxy-1,2-dihydrophenyl)acetyl-CoA <=> 2-Oxepin-2(3H)-ylideneacetyl-CoA (R09837, EC 5.3.3.18). Catalysed by 2-(1,2-epoxy-1,2-dihydrophenyl)acetyl-CoA isomerase: G9465_21835.
3-Oxo-5,6-dehydrosuberyl-CoA <=> 5-Carboxy-2-pentenoyl-CoA. 3-Oxo-5,6-dehydrosuberyl-CoA + CoA <=> 5-Carboxy-2-pentenoyl-CoA + Acetyl-CoA (R09839, EC 2.3.1.223). Catalysed by 2-(1,2-epoxy-1,2-dihydrophenyl)acetyl-CoA isomerase: G9465_21835.
(3S)-3-Hydroxyadipyl-CoA <=> 3-Oxoadipyl-CoA. (3S)-3-Hydroxyadipyl-CoA + NAD+ <=> 3-Oxoadipyl-CoA + NADH + H+ (R06941, EC 1.1.1.157). Catalysed by 3-hydroxybutyryl-CoA dehydrogenase: G9465_08995, G9465_09600, G9465_21980.
3-Oxoadipyl-CoA <=> Succinyl-CoA. Succinyl-CoA + Acetyl-CoA <=> CoA + 3-Oxoadipyl-CoA (R00829, EC 2.3.1.16). Catalysed by acetyl-CoA acyltransferase: G9465_01990.
5-Formyl-5,6,7,8-tetrahydromethanopterin <=> 5,10-Methenyltetrahydromethanopterin. 5,10-Methenyltetrahydromethanopterin + H2O <=> 5-Formyl-5,6,7,8-tetrahydromethanopterin + H+ (R03464, EC 3.5.4.27). Catalysed by methenyltetrahydromethanopterin cyclohydrolase: G9465_15375.
5,10-Methylenetetrahydromethanopterin <=> 5-Methyl-5,6,7,8-tetrahydromethanopterin. 5,10-Methylenetetrahydromethanopterin + Reduced coenzyme F420 <=> 5-Methyl-5,6,7,8-tetrahydromethanopterin + Coenzyme F420 (R04464, EC 1.5.98.2). Catalysed by 5,10-methylenetetrahydromethanopterin reductase: G9465_05265.
Acetate <=> Acetyl-CoA. ATP + Acetate + CoA <=> AMP + Diphosphate + Acetyl-CoA (R00235, EC 6.2.1.1). Catalysed by acetyl-CoA synthetase: acs (G9465_00420), acs (G9465_00430), G9465_08390, G9465_11155, G9465_20270, G9465_23100.
Formate + Tetrahydrofolate <=> 10-Formyltetrahydrofolate. Tetrahydrofolate + Formate + ATP <=> ADP + Orthophosphate + 10-Formyltetrahydrofolate (R00943, EC 6.3.4.3). Catalysed by formate--tetrahydrofolate ligase: G9465_20130.
10-Formyltetrahydrofolate <=> 5,10-Methenyltetrahydrofolate. 5,10-Methenyltetrahydrofolate + H2O <=> 10-Formyltetrahydrofolate + H+ (R01655, EC 3.5.4.9). Catalysed by methylenetetrahydrofolate dehydrogenase (NADP+) / methenyltetrahydrofolate cyclohydrolase: G9465_12825, G9465_20050.
5,10-Methenyltetrahydrofolate <=> 5,10-Methylenetetrahydrofolate. 5,10-Methylenetetrahydrofolate + NADP+ <=> 5,10-Methenyltetrahydrofolate + NADPH (R01220, EC 1.5.1.5). Catalysed by methylenetetrahydrofolate dehydrogenase (NADP+) / methenyltetrahydrofolate cyclohydrolase: G9465_12825, G9465_20050.

This pathway is Microbial metabolism in diverse environments - Haloarcula sp. JP-L23.
KEGG pathway halj01120
Class: Pathway map
